HepG2 (SysBioChalmers/EnzymeConstrained_humanModels): Transport, extracellular (part 1 of 7)
Organism: an organism or community that the file does not name
1592 reactions and 325 genes.

- activation-ppara [cytosol] -> activation-ppara [extracellular]. HMR_0029, encoded by ABCB4 or APOA5 or APOA1 or CTGF or CD36 or AGT or APOA2 or ABCA1 or ANGPTL4.
- 2 ATP [peroxisome] + 2 H2O [peroxisome] + taurocholate [peroxisome] -> 2 ADP [peroxisome] + 2 Pi [peroxisome] + taurocholate [extracellular]. HMR_1857, no gene assigned.
- Na+ [extracellular] + taurocholate [extracellular] -> Na+ [cytosol] + taurocholate [cytosol]. HMR_1855, no gene assigned.
- 2 ATP [cytosol] + 2 H2O [cytosol] + taurocholate [cytosol] -> 2 ADP [cytosol] + 2 Pi [cytosol] + taurocholate [extracellular]. HMR_1856, no gene assigned.
- HCO3- [cytosol] + taurocholate [extracellular] -> HCO3- [extracellular] + taurocholate [cytosol]. HMR_1878, encoded by SLCO1A2 or SLCO4A1 or SLCO1B3 or SLCO1B1.
- glutathionyl-leukotriene C4 [cytosol] + HCO3- [cytosol] + noradrenaline [extracellular] <-> glutathionyl-leukotriene C4 [extracellular] + HCO3- [extracellular] + noradrenaline [cytosol]. HMR_1898, encoded by SLC7A9 or SLCO1A2 or SLCO1B3.
- glutathionyl-leukotriene C4 [cytosol] + HCO3- [cytosol] + serotonin [extracellular] <-> glutathionyl-leukotriene C4 [extracellular] + HCO3- [extracellular] + serotonin [cytosol]. HMR_1901, encoded by SLC7A9 or SLCO1A2 or SLCO1B3.
- acetylcholine [extracellular] + glutathionyl-leukotriene C4 [cytosol] + HCO3- [cytosol] <-> acetylcholine [cytosol] + glutathionyl-leukotriene C4 [extracellular] + HCO3- [extracellular]. HMR_1904, encoded by SLC7A9 or SLCO1A2 or SLCO1B3.
- acetylcholine [extracellular] + HCO3- [cytosol] + S-glutathionyl-2-4-dinitrobenzene [cytosol] <-> acetylcholine [cytosol] + HCO3- [extracellular] + S-glutathionyl-2-4-dinitrobenzene [extracellular]. HMR_1905, encoded by SLC7A9 or SLCO1A2 or SLCO1B3.
- acetylcholine [extracellular] + HCO3- [cytosol] + S-glutathionyl-ethacrynic acid [cytosol] <-> acetylcholine [cytosol] + HCO3- [extracellular] + S-glutathionyl-ethacrynic acid [extracellular]. HMR_1906, encoded by SLC7A9 or SLCO1A2 or SLCO1B3.
- acetylcholine [extracellular] + GSH [cytosol] + HCO3- [cytosol] <-> acetylcholine [cytosol] + GSH [extracellular] + HCO3- [extracellular]. HMR_6216, encoded by SLCO1A2.
- acetylcholine [cytosol] <-> acetylcholine [extracellular]. HMR_6245, encoded by SLC22A2 or SLC22A3 or SLC22A1.
- 3 acetylcholine [cytosol] + 2 ATP [cytosol] + 2 H2O [cytosol] -> 3 acetylcholine [extracellular] + 2 ADP [cytosol] + 2 Pi [cytosol]. HMR_7681, encoded by SLC18A3.
- GSH [cytosol] + HCO3- [cytosol] + histamine [extracellular] <-> GSH [extracellular] + HCO3- [extracellular] + histamine [cytosol]. HMR_4436, no gene assigned.
- GSH [cytosol] + HCO3- [cytosol] + lithocholate [extracellular] <-> GSH [extracellular] + HCO3- [extracellular] + lithocholate [cytosol]. HMR_6060, encoded by SLCO1A2.
- GSH [cytosol] + HCO3- [cytosol] + taurolithocholate [extracellular] <-> GSH [extracellular] + HCO3- [extracellular] + taurolithocholate [cytosol]. HMR_6061, encoded by SLCO1A2.
- glycolithocholate [extracellular] + GSH [cytosol] + HCO3- [cytosol] <-> glycolithocholate [cytosol] + GSH [extracellular] + HCO3- [extracellular]. HMR_6062, encoded by SLCO1A2.
- glutathionyl-leukotriene C4 [cytosol] + glycolithocholate [extracellular] + HCO3- [cytosol] <-> glutathionyl-leukotriene C4 [extracellular] + glycolithocholate [cytosol] + HCO3- [extracellular]. HMR_6074, encoded by SLCO1A2.
- dopamine [extracellular] + glutathionyl-leukotriene C4 [cytosol] + HCO3- [cytosol] <-> dopamine [cytosol] + glutathionyl-leukotriene C4 [extracellular] + HCO3- [extracellular]. HMR_1907, encoded by SLC7A9 or SLCO1A2 or SLCO1B3.
- dopamine [extracellular] + HCO3- [cytosol] + S-glutathionyl-2-4-dinitrobenzene [cytosol] <-> dopamine [cytosol] + HCO3- [extracellular] + S-glutathionyl-2-4-dinitrobenzene [extracellular]. HMR_1908, encoded by SLC7A9 or SLCO1A2 or SLCO1B3.
- dopamine [extracellular] + HCO3- [cytosol] + S-glutathionyl-ethacrynic acid [cytosol] <-> dopamine [cytosol] + HCO3- [extracellular] + S-glutathionyl-ethacrynic acid [extracellular]. HMR_1909, encoded by SLC7A9 or SLCO1A2 or SLCO1B3.
- dopamine [extracellular] + GSH [cytosol] + HCO3- [cytosol] <-> dopamine [cytosol] + GSH [extracellular] + HCO3- [extracellular]. HMR_6217, encoded by SLCO1A2.
- dopamine [cytosol] <-> dopamine [extracellular]. HMR_6732, encoded by SLC22A2 or SLC22A3 or SLC29A4 or SLC22A1.
- dopamine [extracellular] + 2 Na+ [extracellular] -> dopamine [cytosol] + 2 Na+ [cytosol]. HMR_6733, encoded by SLC6A2 or SLC6A3.
- 2 ATP [cytosol] + 3 dopamine [cytosol] + 2 H2O [cytosol] -> 2 ADP [cytosol] + 3 dopamine [extracellular] + 2 Pi [cytosol]. HMR_7636, encoded by SLC18A1 or SLC18A2.
- dopamine [extracellular] + Na+ [extracellular] -> dopamine [cytosol] + Na+ [cytosol]. HMR 9614, encoded by SLC6A3.
- GSH [cytosol] + HCO3- [cytosol] + ursodeoxycholate [extracellular] <-> GSH [extracellular] + HCO3- [extracellular] + ursodeoxycholate [cytosol]. HMR_6063, encoded by SLCO1A2.
- GSH [cytosol] + HCO3- [cytosol] + tauroursodeoxycholate [extracellular] <-> GSH [extracellular] + HCO3- [extracellular] + tauroursodeoxycholate [cytosol]. HMR_6064, encoded by SLCO1A2.
- glycoursodeoxycholate [extracellular] + GSH [cytosol] + HCO3- [cytosol] <-> glycoursodeoxycholate [cytosol] + GSH [extracellular] + HCO3- [extracellular]. HMR_6065, encoded by SLCO1A2.
- glutathionyl-leukotriene C4 [cytosol] + glycoursodeoxycholate [extracellular] + HCO3- [cytosol] <-> glutathionyl-leukotriene C4 [extracellular] + glycoursodeoxycholate [cytosol] + HCO3- [extracellular]. HMR_6083, encoded by SLCO1A2.
- glutathionyl-leukotriene C4 [cytosol] + HCO3- [cytosol] + histamine [extracellular] <-> glutathionyl-leukotriene C4 [extracellular] + HCO3- [extracellular] + histamine [cytosol]. HMR_4433, no gene assigned.
- glutathionyl-leukotriene C4 [cytosol] + HCO3- [cytosol] + lithocholate [extracellular] <-> glutathionyl-leukotriene C4 [extracellular] + HCO3- [extracellular] + lithocholate [cytosol]. HMR_6068, encoded by SLCO1A2.
- glutathionyl-leukotriene C4 [cytosol] + HCO3- [cytosol] + taurolithocholate [extracellular] <-> glutathionyl-leukotriene C4 [extracellular] + HCO3- [extracellular] + taurolithocholate [cytosol]. HMR_6071, encoded by SLCO1A2.
- glutathionyl-leukotriene C4 [cytosol] + HCO3- [cytosol] + ursodeoxycholate [extracellular] <-> glutathionyl-leukotriene C4 [extracellular] + HCO3- [extracellular] + ursodeoxycholate [cytosol]. HMR_6077, encoded by SLCO1A2.
- glutathionyl-leukotriene C4 [cytosol] + HCO3- [cytosol] + tauroursodeoxycholate [extracellular] <-> glutathionyl-leukotriene C4 [extracellular] + HCO3- [extracellular] + tauroursodeoxycholate [cytosol]. HMR_6080, encoded by SLCO1A2.
- glutathionyl-leukotriene C4 [cytosol] + HCO3- [cytosol] + sulfoglycolithocholate [extracellular] <-> glutathionyl-leukotriene C4 [extracellular] + HCO3- [extracellular] + sulfoglycolithocholate [cytosol]. HMR_6086, encoded by SLCO1A2.
- glutathionyl-leukotriene C4 [cytosol] + HCO3- [cytosol] + sulfotaurolithocholate [extracellular] <-> glutathionyl-leukotriene C4 [extracellular] + HCO3- [extracellular] + sulfotaurolithocholate [cytosol]. HMR_6089, encoded by SLCO1A2.
- glutathionyl-leukotriene C4 [cytosol] + HCO3- [cytosol] + sulfochenodeoxycholate [extracellular] <-> glutathionyl-leukotriene C4 [extracellular] + HCO3- [extracellular] + sulfochenodeoxycholate [cytosol]. HMR_6092, encoded by SLCO1A2.
- bilirubin [extracellular] + glutathionyl-leukotriene C4 [cytosol] + HCO3- [cytosol] <-> bilirubin [cytosol] + glutathionyl-leukotriene C4 [extracellular] + HCO3- [extracellular]. HMR_6108, encoded by SLCO1A2.
- bilirubin [extracellular] + GSH [cytosol] + HCO3- [cytosol] <-> bilirubin [cytosol] + GSH [extracellular] + HCO3- [extracellular]. HMR_6095, encoded by SLCO1A2.
- bilirubin [extracellular] + HCO3- [cytosol] + S-glutathionyl-2-4-dinitrobenzene [cytosol] <-> bilirubin [cytosol] + HCO3- [extracellular] + S-glutathionyl-2-4-dinitrobenzene [extracellular]. HMR_6109, encoded by SLCO1A2.
- bilirubin [extracellular] + HCO3- [cytosol] + S-glutathionyl-ethacrynic acid [cytosol] <-> bilirubin [cytosol] + HCO3- [extracellular] + S-glutathionyl-ethacrynic acid [extracellular]. HMR_6110, encoded by SLCO1A2.
- HCO3- [cytosol] + noradrenaline [extracellular] + S-glutathionyl-2-4-dinitrobenzene [cytosol] <-> HCO3- [extracellular] + noradrenaline [cytosol] + S-glutathionyl-2-4-dinitrobenzene [extracellular]. HMR_1899, encoded by SLC7A9 or SLCO1A2 or SLCO1B3.
- HCO3- [cytosol] + noradrenaline [extracellular] + S-glutathionyl-ethacrynic acid [cytosol] <-> HCO3- [extracellular] + noradrenaline [cytosol] + S-glutathionyl-ethacrynic acid [extracellular]. HMR_1900, encoded by SLC7A9 or SLCO1A2 or SLCO1B3.
- HCO3- [cytosol] + serotonin [extracellular] + S-glutathionyl-2-4-dinitrobenzene [cytosol] <-> HCO3- [extracellular] + serotonin [cytosol] + S-glutathionyl-2-4-dinitrobenzene [extracellular]. HMR_1902, encoded by SLC7A9 or SLCO1A2 or SLCO1B3.
- HCO3- [cytosol] + serotonin [extracellular] + S-glutathionyl-ethacrynic acid [cytosol] <-> HCO3- [extracellular] + serotonin [cytosol] + S-glutathionyl-ethacrynic acid [extracellular]. HMR_1903, encoded by SLC7A9 or SLCO1A2 or SLCO1B3.
- HCO3- [cytosol] + histamine [extracellular] + S-glutathionyl-2-4-dinitrobenzene [cytosol] <-> HCO3- [extracellular] + histamine [cytosol] + S-glutathionyl-2-4-dinitrobenzene [extracellular]. HMR_4434, no gene assigned.
- HCO3- [cytosol] + histamine [extracellular] + S-glutathionyl-ethacrynic acid [cytosol] <-> HCO3- [extracellular] + histamine [cytosol] + S-glutathionyl-ethacrynic acid [extracellular]. HMR_4435, no gene assigned.
- GSH [cytosol] + HCO3- [cytosol] + sulfoglycolithocholate [extracellular] <-> GSH [extracellular] + HCO3- [extracellular] + sulfoglycolithocholate [cytosol]. HMR_6066, encoded by SLCO1A2.
- GSH [cytosol] + HCO3- [cytosol] + sulfotaurolithocholate [extracellular] <-> GSH [extracellular] + HCO3- [extracellular] + sulfotaurolithocholate [cytosol]. HMR_6067, encoded by SLCO1A2.
- GSH [cytosol] + HCO3- [cytosol] + thyroxine [extracellular] <-> GSH [extracellular] + HCO3- [extracellular] + thyroxine [cytosol]. HMR_6097, encoded by SLCO1A2.
- GSH [cytosol] + HCO3- [cytosol] + triiodothyronine [extracellular] <-> GSH [extracellular] + HCO3- [extracellular] + triiodothyronine [cytosol]. HMR_6099, encoded by SLCO1A2.
- GSH [cytosol] + HCO3- [cytosol] + reverse triiodthyronine [extracellular] <-> GSH [extracellular] + HCO3- [extracellular] + reverse triiodthyronine [cytosol]. HMR_6100, encoded by SLCO1A2.
- GSH [cytosol] + HCO3- [cytosol] + prostaglandin E2 [extracellular] <-> GSH [extracellular] + HCO3- [extracellular] + prostaglandin E2 [cytosol]. HMR_6102, encoded by SLCO1A2.
- GSH [cytosol] + HCO3- [cytosol] + leukotriene C4 [extracellular] <-> GSH [extracellular] + HCO3- [extracellular] + leukotriene C4 [cytosol]. HMR_6103, encoded by SLCO1B1.
- bilirubin-bisglucuronoside [extracellular] + GSH [cytosol] + HCO3- [cytosol] <-> bilirubin-bisglucuronoside [cytosol] + GSH [extracellular] + HCO3- [extracellular]. HMR_6104, encoded by SLCO1B1.
- bilirubin-bisglucuronoside [extracellular] + glutathionyl-leukotriene C4 [cytosol] + HCO3- [cytosol] <-> bilirubin-bisglucuronoside [cytosol] + glutathionyl-leukotriene C4 [extracellular] + HCO3- [extracellular]. HMR_6136, encoded by SLCO1B1.
- bilirubin-bisglucuronoside [extracellular] + HCO3- [cytosol] + S-glutathionyl-2-4-dinitrobenzene [cytosol] <-> bilirubin-bisglucuronoside [cytosol] + HCO3- [extracellular] + S-glutathionyl-2-4-dinitrobenzene [extracellular]. HMR_6137, encoded by SLCO1B1.
- bilirubin-bisglucuronoside [extracellular] + HCO3- [cytosol] + S-glutathionyl-ethacrynic acid [cytosol] <-> bilirubin-bisglucuronoside [cytosol] + HCO3- [extracellular] + S-glutathionyl-ethacrynic acid [extracellular]. HMR_6138, encoded by SLCO1B1.
- bilirubin-bisglucuronoside [cytosol] <-> bilirubin-bisglucuronoside [extracellular]. HMR_6250, no gene assigned.
- bilirubin-bisglucuronoside [extracellular] + HCO3- [cytosol] -> bilirubin-bisglucuronoside [cytosol] + HCO3- [extracellular]. HMR_8631, encoded by SLCO1B1.
- HCO3- [cytosol] + lithocholate [extracellular] + S-glutathionyl-2-4-dinitrobenzene [cytosol] <-> HCO3- [extracellular] + lithocholate [cytosol] + S-glutathionyl-2-4-dinitrobenzene [extracellular]. HMR_6069, encoded by SLCO1A2.
- HCO3- [cytosol] + lithocholate [extracellular] + S-glutathionyl-ethacrynic acid [cytosol] <-> HCO3- [extracellular] + lithocholate [cytosol] + S-glutathionyl-ethacrynic acid [extracellular]. HMR_6070, encoded by SLCO1A2.
- HCO3- [cytosol] + S-glutathionyl-2-4-dinitrobenzene [cytosol] + taurolithocholate [extracellular] <-> HCO3- [extracellular] + S-glutathionyl-2-4-dinitrobenzene [extracellular] + taurolithocholate [cytosol]. HMR_6072, encoded by SLCO1A2.
- HCO3- [cytosol] + S-glutathionyl-ethacrynic acid [cytosol] + taurolithocholate [extracellular] <-> HCO3- [extracellular] + S-glutathionyl-ethacrynic acid [extracellular] + taurolithocholate [cytosol]. HMR_6073, encoded by SLCO1A2.
- glycolithocholate [extracellular] + HCO3- [cytosol] + S-glutathionyl-2-4-dinitrobenzene [cytosol] <-> glycolithocholate [cytosol] + HCO3- [extracellular] + S-glutathionyl-2-4-dinitrobenzene [extracellular]. HMR_6075, encoded by SLCO1A2.
- glycolithocholate [extracellular] + HCO3- [cytosol] + S-glutathionyl-ethacrynic acid [cytosol] <-> glycolithocholate [cytosol] + HCO3- [extracellular] + S-glutathionyl-ethacrynic acid [extracellular]. HMR_6076, encoded by SLCO1A2.
- HCO3- [cytosol] + S-glutathionyl-2-4-dinitrobenzene [cytosol] + ursodeoxycholate [extracellular] <-> HCO3- [extracellular] + S-glutathionyl-2-4-dinitrobenzene [extracellular] + ursodeoxycholate [cytosol]. HMR_6078, encoded by SLCO1A2.
- HCO3- [cytosol] + S-glutathionyl-ethacrynic acid [cytosol] + ursodeoxycholate [extracellular] <-> HCO3- [extracellular] + S-glutathionyl-ethacrynic acid [extracellular] + ursodeoxycholate [cytosol]. HMR_6079, encoded by SLCO1A2.
- HCO3- [cytosol] + S-glutathionyl-2-4-dinitrobenzene [cytosol] + tauroursodeoxycholate [extracellular] <-> HCO3- [extracellular] + S-glutathionyl-2-4-dinitrobenzene [extracellular] + tauroursodeoxycholate [cytosol]. HMR_6081, encoded by SLCO1A2.
- HCO3- [cytosol] + S-glutathionyl-ethacrynic acid [cytosol] + tauroursodeoxycholate [extracellular] <-> HCO3- [extracellular] + S-glutathionyl-ethacrynic acid [extracellular] + tauroursodeoxycholate [cytosol]. HMR_6082, encoded by SLCO1A2.
- glycoursodeoxycholate [extracellular] + HCO3- [cytosol] + S-glutathionyl-2-4-dinitrobenzene [cytosol] <-> glycoursodeoxycholate [cytosol] + HCO3- [extracellular] + S-glutathionyl-2-4-dinitrobenzene [extracellular]. HMR_6084, encoded by SLCO1A2.
- glycoursodeoxycholate [extracellular] + HCO3- [cytosol] + S-glutathionyl-ethacrynic acid [cytosol] <-> glycoursodeoxycholate [cytosol] + HCO3- [extracellular] + S-glutathionyl-ethacrynic acid [extracellular]. HMR_6085, encoded by SLCO1A2.
- HCO3- [cytosol] + S-glutathionyl-2-4-dinitrobenzene [cytosol] + sulfoglycolithocholate [extracellular] <-> HCO3- [extracellular] + S-glutathionyl-2-4-dinitrobenzene [extracellular] + sulfoglycolithocholate [cytosol]. HMR_6087, encoded by SLCO1A2.
- HCO3- [cytosol] + S-glutathionyl-ethacrynic acid [cytosol] + sulfoglycolithocholate [extracellular] <-> HCO3- [extracellular] + S-glutathionyl-ethacrynic acid [extracellular] + sulfoglycolithocholate [cytosol]. HMR_6088, encoded by SLCO1A2.
- HCO3- [cytosol] + S-glutathionyl-2-4-dinitrobenzene [cytosol] + sulfotaurolithocholate [extracellular] <-> HCO3- [extracellular] + S-glutathionyl-2-4-dinitrobenzene [extracellular] + sulfotaurolithocholate [cytosol]. HMR_6090, encoded by SLCO1A2.
- HCO3- [cytosol] + S-glutathionyl-ethacrynic acid [cytosol] + sulfotaurolithocholate [extracellular] <-> HCO3- [extracellular] + S-glutathionyl-ethacrynic acid [extracellular] + sulfotaurolithocholate [cytosol]. HMR_6091, encoded by SLCO1A2.
- HCO3- [cytosol] + S-glutathionyl-2-4-dinitrobenzene [cytosol] + sulfochenodeoxycholate [extracellular] <-> HCO3- [extracellular] + S-glutathionyl-2-4-dinitrobenzene [extracellular] + sulfochenodeoxycholate [cytosol]. HMR_6093, encoded by SLCO1A2.
- HCO3- [cytosol] + S-glutathionyl-ethacrynic acid [cytosol] + sulfochenodeoxycholate [extracellular] <-> HCO3- [extracellular] + S-glutathionyl-ethacrynic acid [extracellular] + sulfochenodeoxycholate [cytosol]. HMR_6094, encoded by SLCO1A2.
- GSH [cytosol] + HCO3- [cytosol] + thromboxane B2 [extracellular] <-> GSH [extracellular] + HCO3- [extracellular] + thromboxane B2 [cytosol]. HMR_6105, encoded by SLCO1B1.
- GSH [cytosol] + HCO3- [cytosol] + leukotriene E4 [extracellular] <-> GSH [extracellular] + HCO3- [extracellular] + leukotriene E4 [cytosol]. HMR_6106, encoded by SLCO1B1.
- bilirubin-monoglucuronoside [extracellular] + GSH [cytosol] + HCO3- [cytosol] <-> bilirubin-monoglucuronoside [cytosol] + GSH [extracellular] + HCO3- [extracellular]. HMR_6107, encoded by SLCO1B1.
- bilirubin-monoglucuronoside [extracellular] + glutathionyl-leukotriene C4 [cytosol] + HCO3- [cytosol] <-> bilirubin-monoglucuronoside [cytosol] + glutathionyl-leukotriene C4 [extracellular] + HCO3- [extracellular]. HMR_6160, encoded by SLCO1B1.
- bilirubin-monoglucuronoside [extracellular] + HCO3- [cytosol] + S-glutathionyl-2-4-dinitrobenzene [cytosol] <-> bilirubin-monoglucuronoside [cytosol] + HCO3- [extracellular] + S-glutathionyl-2-4-dinitrobenzene [extracellular]. HMR_6161, encoded by SLCO1B1.
- bilirubin-monoglucuronoside [extracellular] + HCO3- [cytosol] + S-glutathionyl-ethacrynic acid [cytosol] <-> bilirubin-monoglucuronoside [cytosol] + HCO3- [extracellular] + S-glutathionyl-ethacrynic acid [extracellular]. HMR_6162, encoded by SLCO1B1.
- bilirubin-monoglucuronoside [cytosol] <-> bilirubin-monoglucuronoside [extracellular]. HMR_6258, no gene assigned.
- bilirubin-monoglucuronoside [extracellular] + HCO3- [cytosol] -> bilirubin-monoglucuronoside [cytosol] + HCO3- [extracellular]. HMR_8632, encoded by SLCO1B3 or SLCO1B1.
- ATP [cytosol] + bilirubin-monoglucuronoside [cytosol] + H2O [cytosol] -> ADP [cytosol] + bilirubin-monoglucuronoside [extracellular] + Pi [cytosol]. HMR_8633, encoded by ABCC1.
- glutathionyl-leukotriene C4 [cytosol] + HCO3- [cytosol] + thyroxine [extracellular] <-> glutathionyl-leukotriene C4 [extracellular] + HCO3- [extracellular] + thyroxine [cytosol]. HMR_6111, encoded by SLCO1A2.
- glutathionyl-leukotriene C4 [cytosol] + HCO3- [cytosol] + triiodothyronine [extracellular] <-> glutathionyl-leukotriene C4 [extracellular] + HCO3- [extracellular] + triiodothyronine [cytosol]. HMR_6114, encoded by SLCO1A2.
- glutathionyl-leukotriene C4 [cytosol] + HCO3- [cytosol] + reverse triiodthyronine [extracellular] <-> glutathionyl-leukotriene C4 [extracellular] + HCO3- [extracellular] + reverse triiodthyronine [cytosol]. HMR_6117, encoded by SLCO1A2.
- glutathionyl-leukotriene C4 [cytosol] + HCO3- [cytosol] + prostaglandin E2 [extracellular] <-> glutathionyl-leukotriene C4 [extracellular] + HCO3- [extracellular] + prostaglandin E2 [cytosol]. HMR_6120, encoded by SLCO1A2.
- arachidonate [extracellular] + glutathionyl-leukotriene C4 [cytosol] + HCO3- [cytosol] <-> arachidonate [cytosol] + glutathionyl-leukotriene C4 [extracellular] + HCO3- [extracellular]. HMR_6123, encoded by SLCO1B1.
- arachidonate [cytosol] + ATP [cytosol] + H2O [cytosol] -> ADP [cytosol] + arachidonate [extracellular] + Pi [cytosol]. HMR_0411, encoded by ABCA1.
- 0.0001 (10Z)-heptadecenoic acid + 0.0023 (11Z,14Z)-eicosadienoic acid + 0.0003 (11Z,14Z,17Z)-eicosatrienoic acid + 0.0002 (13Z)-eicosenoic acid + 0.003 (13Z)-octadecenoic acid + 0.0001 (13Z,16Z)-docosadienoic acid + 0.0001 (4Z,7Z,10Z,13Z,16Z)-DPA + 0.0001 (6Z,9Z)-octadecadienoic acid + 0.0001 (6Z,9Z,12Z,15Z,18Z)-TPA + 0.0001 (6Z,9Z,12Z,15Z,18Z,21Z)-THA + 0.0001 (7Z)-octadecenoic acid + 0.0004 (7Z)-tetradecenoic acid + 0.0023 (9E)-tetradecenoic acid + 0.0001 (9Z,12Z,15Z,18Z)-TTA + 0.0001 (9Z,12Z,15Z,18Z,21Z)-TPA + 0.0001 10,13,16,19-docosatetraenoic acid + 0.0001 10,13,16-docosatriynoic acid + 0.0001 12,15,18,21-tetracosatetraenoic acid + 0.0001 13,16,19-docosatrienoic acid + 0.0045 7-palmitoleic acid + 0.0002 8,11-eicosadienoic acid + 0.001 9-eicosenoic acid + 0.0037 9-heptadecylenic acid + 0.0008 adrenic acid + 0.0051 arachidonate + 0.0002 behenic acid + 0.0001 cerotic acid + 0.0001 cis-cetoleic acid + 0.0002 cis-erucic acid + 0.0046 cis-gondoic acid + 0.0204 cis-vaccenic acid + 0.0012 DHA + 0.0021 dihomo-gamma-linolenate + 0.0009 DPA + 0.0009 eicosanoate + 0.0001 elaidate + 0.0009 EPA + 0.0005 gamma-linolenate + 0.0001 henicosanoic acid + 0.0061 lauric acid + 0.0001 lignocerate + 0.1573 linoleate + 0.0073 linolenate + 0.0001 margaric acid + 0.0001 mead acid + 0.035 myristic acid + 0.0001 nervonic acid + 0.0001 nonadecylic acid + 0.383 oleate + 0.0004 omega-3-arachidonic acid + 0.2478 palmitate + 0.0395 palmitolate + 0.0039 pentadecylic acid + 0.0001 physeteric acid + 0.0613 stearate + 0.0001 stearidonic acid + 0.0001 tricosanoic acid + 0.0001 tridecylic acid + 0.0001 ximenic acid -> NEFA blood pool out in the extracellular. HMR 0016, no gene assigned.
- arachidonate [extracellular] -> arachidonate [cytosol]. HMR_0408, encoded by SLC27A6 or FABP3 or SLC27A1 or CD36 or SLC27A3 or FABP2 or FABP1 or FABP7 or FABP5 or SLC27A4 or FABP6 or FABP4 or FABP12 or FABP9.
- arachidonate [extracellular] + HCO3- [cytosol] + S-glutathionyl-2-4-dinitrobenzene [cytosol] <-> arachidonate [cytosol] + HCO3- [extracellular] + S-glutathionyl-2-4-dinitrobenzene [extracellular]. HMR_6124, encoded by SLCO1B1.
- arachidonate [extracellular] + HCO3- [cytosol] + S-glutathionyl-ethacrynic acid [cytosol] <-> arachidonate [cytosol] + HCO3- [extracellular] + S-glutathionyl-ethacrynic acid [extracellular]. HMR_6125, encoded by SLCO1B1.
- arachidonate [extracellular] + GSH [cytosol] + HCO3- [cytosol] <-> arachidonate [cytosol] + GSH [extracellular] + HCO3- [extracellular]. HMR_6218, encoded by SLCO2A1.
- GSH [cytosol] + HCO3- [cytosol] + noradrenaline [extracellular] <-> GSH [extracellular] + HCO3- [extracellular] + noradrenaline [cytosol]. HMR_6214, encoded by SLCO1A2.
- GSH [cytosol] + HCO3- [cytosol] + serotonin [extracellular] <-> GSH [extracellular] + HCO3- [extracellular] + serotonin [cytosol]. HMR_6215, encoded by SLCO1A2.
- GSH [cytosol] + HCO3- [cytosol] + LTD4 [extracellular] <-> GSH [extracellular] + HCO3- [extracellular] + LTD4 [cytosol]. HMR_6219, encoded by SLCO2A1.
- 20-hydroxy-arachidonate [cytosol] + GSH [extracellular] + HCO3- [extracellular] <-> 20-hydroxy-arachidonate [extracellular] + GSH [cytosol] + HCO3- [cytosol]. HMR_6220, encoded by SLCO2A1.
- 20-hydroxy-arachidonate [cytosol] + glutathionyl-leukotriene C4 [extracellular] + HCO3- [extracellular] <-> 20-hydroxy-arachidonate [extracellular] + glutathionyl-leukotriene C4 [cytosol] + HCO3- [cytosol]. HMR_6142, encoded by SLCO1B1.
- 20-hydroxy-arachidonate [cytosol] + HCO3- [extracellular] + S-glutathionyl-2-4-dinitrobenzene [extracellular] <-> 20-hydroxy-arachidonate [extracellular] + HCO3- [cytosol] + S-glutathionyl-2-4-dinitrobenzene [cytosol]. HMR_6143, encoded by SLCO1B1.
- 20-hydroxy-arachidonate [cytosol] + HCO3- [extracellular] + S-glutathionyl-ethacrynic acid [extracellular] <-> 20-hydroxy-arachidonate [extracellular] + HCO3- [cytosol] + S-glutathionyl-ethacrynic acid [cytosol]. HMR_6144, encoded by SLCO1B1.
- 20-hydroxy-arachidonate [cytosol] <-> 20-hydroxy-arachidonate [extracellular]. HMR_6252, no gene assigned.
- HCO3- [cytosol] + sulfate [extracellular] -> HCO3- [extracellular] + sulfate [cytosol]. HMR_1914, encoded by SLC26A1.
- HCO3- [cytosol] + S-glutathionyl-2-4-dinitrobenzene [cytosol] + thyroxine [extracellular] <-> HCO3- [extracellular] + S-glutathionyl-2-4-dinitrobenzene [extracellular] + thyroxine [cytosol]. HMR_6112, encoded by SLCO1A2.
- HCO3- [cytosol] + S-glutathionyl-ethacrynic acid [cytosol] + thyroxine [extracellular] <-> HCO3- [extracellular] + S-glutathionyl-ethacrynic acid [extracellular] + thyroxine [cytosol]. HMR_6113, encoded by SLCO1A2.
- HCO3- [cytosol] + S-glutathionyl-2-4-dinitrobenzene [cytosol] + triiodothyronine [extracellular] <-> HCO3- [extracellular] + S-glutathionyl-2-4-dinitrobenzene [extracellular] + triiodothyronine [cytosol]. HMR_6115, encoded by SLCO1A2.
- HCO3- [cytosol] + S-glutathionyl-ethacrynic acid [cytosol] + triiodothyronine [extracellular] <-> HCO3- [extracellular] + S-glutathionyl-ethacrynic acid [extracellular] + triiodothyronine [cytosol]. HMR_6116, encoded by SLCO1A2.
- HCO3- [cytosol] + reverse triiodthyronine [extracellular] + S-glutathionyl-2-4-dinitrobenzene [cytosol] <-> HCO3- [extracellular] + reverse triiodthyronine [cytosol] + S-glutathionyl-2-4-dinitrobenzene [extracellular]. HMR_6118, encoded by SLCO1A2.
- HCO3- [cytosol] + reverse triiodthyronine [extracellular] + S-glutathionyl-ethacrynic acid [cytosol] <-> HCO3- [extracellular] + reverse triiodthyronine [cytosol] + S-glutathionyl-ethacrynic acid [extracellular]. HMR_6119, encoded by SLCO1A2.
- HCO3- [cytosol] + prostaglandin E2 [extracellular] + S-glutathionyl-2-4-dinitrobenzene [cytosol] <-> HCO3- [extracellular] + prostaglandin E2 [cytosol] + S-glutathionyl-2-4-dinitrobenzene [extracellular]. HMR_6121, encoded by SLCO1A2.
- HCO3- [cytosol] + prostaglandin E2 [extracellular] + S-glutathionyl-ethacrynic acid [cytosol] <-> HCO3- [extracellular] + prostaglandin E2 [cytosol] + S-glutathionyl-ethacrynic acid [extracellular]. HMR_6122, encoded by SLCO1A2.
- glutathionyl-leukotriene C4 [cytosol] + HCO3- [cytosol] + leukotriene C4 [extracellular] <-> glutathionyl-leukotriene C4 [extracellular] + HCO3- [extracellular] + leukotriene C4 [cytosol]. HMR_6126, encoded by SLCO1B1.
- estrone 3-sulfate [extracellular] + glutathionyl-leukotriene C4 [cytosol] + HCO3- [cytosol] <-> estrone 3-sulfate [cytosol] + glutathionyl-leukotriene C4 [extracellular] + HCO3- [extracellular]. HMR_6130, encoded by SLCO1B1.
- estrone 3-sulfate [extracellular] + HCO3- [cytosol] + S-glutathionyl-2-4-dinitrobenzene [cytosol] <-> estrone 3-sulfate [cytosol] + HCO3- [extracellular] + S-glutathionyl-2-4-dinitrobenzene [extracellular]. HMR_6131, encoded by SLCO1B1.
- estrone 3-sulfate [extracellular] + HCO3- [cytosol] + S-glutathionyl-ethacrynic acid [cytosol] <-> estrone 3-sulfate [cytosol] + HCO3- [extracellular] + S-glutathionyl-ethacrynic acid [extracellular]. HMR_6132, encoded by SLCO1B1.
- HCO3- [cytosol] + leukotriene C4 [extracellular] + S-glutathionyl-2-4-dinitrobenzene [cytosol] <-> HCO3- [extracellular] + leukotriene C4 [cytosol] + S-glutathionyl-2-4-dinitrobenzene [extracellular]. HMR_6127, encoded by SLCO1B1.
- HCO3- [cytosol] + leukotriene C4 [extracellular] + S-glutathionyl-ethacrynic acid [cytosol] <-> HCO3- [extracellular] + leukotriene C4 [cytosol] + S-glutathionyl-ethacrynic acid [extracellular]. HMR_6128, encoded by SLCO1B1.
- dehydroepiandrosterone sulfate [extracellular] + glutathionyl-leukotriene C4 [cytosol] + HCO3- [cytosol] <-> dehydroepiandrosterone sulfate [cytosol] + glutathionyl-leukotriene C4 [extracellular] + HCO3- [extracellular]. HMR_6133, encoded by SLCO1B1.
- dehydroepiandrosterone sulfate [extracellular] + HCO3- [cytosol] + S-glutathionyl-2-4-dinitrobenzene [cytosol] <-> dehydroepiandrosterone sulfate [cytosol] + HCO3- [extracellular] + S-glutathionyl-2-4-dinitrobenzene [extracellular]. HMR_6134, encoded by SLCO1B1.
- dehydroepiandrosterone sulfate [extracellular] + HCO3- [cytosol] + S-glutathionyl-ethacrynic acid [cytosol] <-> dehydroepiandrosterone sulfate [cytosol] + HCO3- [extracellular] + S-glutathionyl-ethacrynic acid [extracellular]. HMR_6135, encoded by SLCO1B1.
- dehydroepiandrosterone sulfate [cytosol] <-> dehydroepiandrosterone sulfate [endoplasmic reticulum]. HMR_7951, no gene assigned.
- glutathionyl-leukotriene C4 [cytosol] + HCO3- [cytosol] + LTD4 [extracellular] <-> glutathionyl-leukotriene C4 [extracellular] + HCO3- [extracellular] + LTD4 [cytosol]. HMR_6139, encoded by SLCO1B1.
- glutathionyl-leukotriene C4 [cytosol] + HCO3- [cytosol] + thromboxane B2 [extracellular] <-> glutathionyl-leukotriene C4 [extracellular] + HCO3- [extracellular] + thromboxane B2 [cytosol]. HMR_6145, encoded by SLCO1B1.
- glutathionyl-leukotriene C4 [cytosol] + HCO3- [cytosol] + leukotriene A4 [extracellular] <-> glutathionyl-leukotriene C4 [extracellular] + HCO3- [extracellular] + leukotriene A4 [cytosol]. HMR_6148, encoded by SLCO1B1.
- glutathionyl-leukotriene C4 [cytosol] + HCO3- [cytosol] + leukotriene B4 [extracellular] <-> glutathionyl-leukotriene C4 [extracellular] + HCO3- [extracellular] + leukotriene B4 [cytosol]. HMR_6151, encoded by SLCO1B1.
- glutathionyl-leukotriene C4 [cytosol] + HCO3- [cytosol] + leukotriene E4 [extracellular] <-> glutathionyl-leukotriene C4 [extracellular] + HCO3- [extracellular] + leukotriene E4 [cytosol]. HMR_6154, encoded by SLCO1B1.
- glutathionyl-leukotriene C4 [cytosol] + HCO3- [cytosol] + leukotriene F4 [extracellular] <-> glutathionyl-leukotriene C4 [extracellular] + HCO3- [extracellular] + leukotriene F4 [cytosol]. HMR_6157, encoded by SLCO1B1.
- glutathionyl-leukotriene C4 [cytosol] + HCO3- [cytosol] + prostaglandin A1 [extracellular] <-> glutathionyl-leukotriene C4 [extracellular] + HCO3- [extracellular] + prostaglandin A1 [cytosol]. HMR_6163, encoded by SLCO1B1.
- glutathionyl-leukotriene C4 [cytosol] + HCO3- [cytosol] + prostaglandin A2 [extracellular] <-> glutathionyl-leukotriene C4 [extracellular] + HCO3- [extracellular] + prostaglandin A2 [cytosol]. HMR_6166, encoded by SLCO1B1.
- glutathionyl-leukotriene C4 [cytosol] + HCO3- [cytosol] + prostaglandin B1 [extracellular] <-> glutathionyl-leukotriene C4 [extracellular] + HCO3- [extracellular] + prostaglandin B1 [cytosol]. HMR_6169, encoded by SLCO1B1.
- glutathionyl-leukotriene C4 [cytosol] + HCO3- [cytosol] + prostaglandin B2 [extracellular] <-> glutathionyl-leukotriene C4 [extracellular] + HCO3- [extracellular] + prostaglandin B2 [cytosol]. HMR_6172, encoded by SLCO1B1.
- glutathionyl-leukotriene C4 [cytosol] + HCO3- [cytosol] + prostaglandin C1 [extracellular] <-> glutathionyl-leukotriene C4 [extracellular] + HCO3- [extracellular] + prostaglandin C1 [cytosol]. HMR_6175, encoded by SLCO1B1.
- glutathionyl-leukotriene C4 [cytosol] + HCO3- [cytosol] + prostaglandin C2 [extracellular] <-> glutathionyl-leukotriene C4 [extracellular] + HCO3- [extracellular] + prostaglandin C2 [cytosol]. HMR_6178, encoded by SLCO1B1.
- glutathionyl-leukotriene C4 [cytosol] + HCO3- [cytosol] + prostaglandin D1 [extracellular] <-> glutathionyl-leukotriene C4 [extracellular] + HCO3- [extracellular] + prostaglandin D1 [cytosol]. HMR_6181, encoded by SLCO1B1.
- glutathionyl-leukotriene C4 [cytosol] + HCO3- [cytosol] + prostaglandin D2 [extracellular] <-> glutathionyl-leukotriene C4 [extracellular] + HCO3- [extracellular] + prostaglandin D2 [cytosol]. HMR_6184, encoded by SLCO1B1.
- glutathionyl-leukotriene C4 [cytosol] + HCO3- [cytosol] + prostaglandin D3 [extracellular] <-> glutathionyl-leukotriene C4 [extracellular] + HCO3- [extracellular] + prostaglandin D3 [cytosol]. HMR_6187, encoded by SLCO1B1.
- glutathionyl-leukotriene C4 [cytosol] + HCO3- [cytosol] + prostaglandin E1 [extracellular] <-> glutathionyl-leukotriene C4 [extracellular] + HCO3- [extracellular] + prostaglandin E1 [cytosol]. HMR_6190, encoded by SLCO1B1.
- glutathionyl-leukotriene C4 [cytosol] + HCO3- [cytosol] + prostaglandin E3 [extracellular] <-> glutathionyl-leukotriene C4 [extracellular] + HCO3- [extracellular] + prostaglandin E3 [cytosol]. HMR_6193, encoded by SLCO1B1.
- glutathionyl-leukotriene C4 [cytosol] + HCO3- [cytosol] + prostaglandin F1alpha [extracellular] <-> glutathionyl-leukotriene C4 [extracellular] + HCO3- [extracellular] + prostaglandin F1alpha [cytosol]. HMR_6196, encoded by SLCO1B1.
- glutathionyl-leukotriene C4 [cytosol] + HCO3- [cytosol] + prostaglandin F2alpha [extracellular] <-> glutathionyl-leukotriene C4 [extracellular] + HCO3- [extracellular] + prostaglandin F2alpha [cytosol]. HMR_6199, encoded by SLCO1B1.
- glutathionyl-leukotriene C4 [cytosol] + HCO3- [cytosol] + prostaglandin F2beta [extracellular] <-> glutathionyl-leukotriene C4 [extracellular] + HCO3- [extracellular] + prostaglandin F2beta [cytosol]. HMR_6202, encoded by SLCO1B1.
- glutathionyl-leukotriene C4 [cytosol] + HCO3- [cytosol] + prostaglandin G2 [extracellular] <-> glutathionyl-leukotriene C4 [extracellular] + HCO3- [extracellular] + prostaglandin G2 [cytosol]. HMR_6205, encoded by SLCO1B1.
- glutathionyl-leukotriene C4 [cytosol] + HCO3- [cytosol] + prostaglandin H2 [extracellular] <-> glutathionyl-leukotriene C4 [extracellular] + HCO3- [extracellular] + prostaglandin H2 [cytosol]. HMR_6208, encoded by SLCO1B1.
- glutathionyl-leukotriene C4 [cytosol] + HCO3- [cytosol] + prostaglandin I2 [extracellular] <-> glutathionyl-leukotriene C4 [extracellular] + HCO3- [extracellular] + prostaglandin I2 [cytosol]. HMR_6211, encoded by SLCO1B1.
- HCO3- [cytosol] + LTD4 [extracellular] + S-glutathionyl-2-4-dinitrobenzene [cytosol] <-> HCO3- [extracellular] + LTD4 [cytosol] + S-glutathionyl-2-4-dinitrobenzene [extracellular]. HMR_6140, encoded by SLCO1B1.
- HCO3- [cytosol] + LTD4 [extracellular] + S-glutathionyl-ethacrynic acid [cytosol] <-> HCO3- [extracellular] + LTD4 [cytosol] + S-glutathionyl-ethacrynic acid [extracellular]. HMR_6141, encoded by SLCO1B1.
- HCO3- [cytosol] + S-glutathionyl-2-4-dinitrobenzene [cytosol] + thromboxane B2 [extracellular] <-> HCO3- [extracellular] + S-glutathionyl-2-4-dinitrobenzene [extracellular] + thromboxane B2 [cytosol]. HMR_6146, encoded by SLCO1B1.
- HCO3- [cytosol] + S-glutathionyl-ethacrynic acid [cytosol] + thromboxane B2 [extracellular] <-> HCO3- [extracellular] + S-glutathionyl-ethacrynic acid [extracellular] + thromboxane B2 [cytosol]. HMR_6147, encoded by SLCO1B1.
- HCO3- [cytosol] + leukotriene A4 [extracellular] + S-glutathionyl-2-4-dinitrobenzene [cytosol] <-> HCO3- [extracellular] + leukotriene A4 [cytosol] + S-glutathionyl-2-4-dinitrobenzene [extracellular]. HMR_6149, encoded by SLCO1B1.
- HCO3- [cytosol] + leukotriene A4 [extracellular] + S-glutathionyl-ethacrynic acid [cytosol] <-> HCO3- [extracellular] + leukotriene A4 [cytosol] + S-glutathionyl-ethacrynic acid [extracellular]. HMR_6150, encoded by SLCO1B1.
- HCO3- [cytosol] + leukotriene B4 [extracellular] + S-glutathionyl-2-4-dinitrobenzene [cytosol] <-> HCO3- [extracellular] + leukotriene B4 [cytosol] + S-glutathionyl-2-4-dinitrobenzene [extracellular]. HMR_6152, encoded by SLCO1B1.
- HCO3- [cytosol] + leukotriene B4 [extracellular] + S-glutathionyl-ethacrynic acid [cytosol] <-> HCO3- [extracellular] + leukotriene B4 [cytosol] + S-glutathionyl-ethacrynic acid [extracellular]. HMR_6153, encoded by SLCO1B1.
- HCO3- [cytosol] + leukotriene E4 [extracellular] + S-glutathionyl-2-4-dinitrobenzene [cytosol] <-> HCO3- [extracellular] + leukotriene E4 [cytosol] + S-glutathionyl-2-4-dinitrobenzene [extracellular]. HMR_6155, encoded by SLCO1B1.
- HCO3- [cytosol] + leukotriene E4 [extracellular] + S-glutathionyl-ethacrynic acid [cytosol] <-> HCO3- [extracellular] + leukotriene E4 [cytosol] + S-glutathionyl-ethacrynic acid [extracellular]. HMR_6156, encoded by SLCO1B1.
- HCO3- [cytosol] + leukotriene F4 [extracellular] + S-glutathionyl-2-4-dinitrobenzene [cytosol] <-> HCO3- [extracellular] + leukotriene F4 [cytosol] + S-glutathionyl-2-4-dinitrobenzene [extracellular]. HMR_6158, encoded by SLCO1B1.
- HCO3- [cytosol] + leukotriene F4 [extracellular] + S-glutathionyl-ethacrynic acid [cytosol] <-> HCO3- [extracellular] + leukotriene F4 [cytosol] + S-glutathionyl-ethacrynic acid [extracellular]. HMR_6159, encoded by SLCO1B1.
- HCO3- [cytosol] + prostaglandin A1 [extracellular] + S-glutathionyl-2-4-dinitrobenzene [cytosol] <-> HCO3- [extracellular] + prostaglandin A1 [cytosol] + S-glutathionyl-2-4-dinitrobenzene [extracellular]. HMR_6164, encoded by SLCO1B1.
- HCO3- [cytosol] + prostaglandin A1 [extracellular] + S-glutathionyl-ethacrynic acid [cytosol] <-> HCO3- [extracellular] + prostaglandin A1 [cytosol] + S-glutathionyl-ethacrynic acid [extracellular]. HMR_6165, encoded by SLCO1B1.